A KEGG organism pathway
Organism: Staphylococcus haemolyticus Sh29/312/L2 (Prokaryotes > Bacteria > Bacilli > Staphylococcus)
Projected from a reference pathway through KEGG orthologs, so not all of it need apply to this organism.

Reaction sequence 1:
1) beta-D-Glucose 6-phosphate <=> D-Glucono-1,5-lactone 6-phosphate. beta-D-Glucose 6-phosphate + NADP+ <=> D-Glucono-1,5-lactone 6-phosphate + NADPH + H+ (R02736, EC 1.1.1.363, 1.1.1.49). Catalysed by glucose-6-phosphate 1-dehydrogenase: zwf (ShL2_01293). Alternatively: beta-D-Glucose 6-phosphate + NAD+ <=> D-Glucono-1,5-lactone 6-phosphate + NADH + H+ (R10907, EC 1.1.1.363). Catalysed by glucose-6-phosphate 1-dehydrogenase: zwf.
2) D-Glucono-1,5-lactone 6-phosphate <=> 6-Phospho-D-gluconate. D-Glucono-1,5-lactone 6-phosphate + H2O <=> 6-Phospho-D-gluconate (R02035, EC 3.1.1.31). Catalysed by 6-phosphogluconolactonase: ShL2_00920.
3) 6-Phospho-D-gluconate <=> D-Ribulose 5-phosphate. 6-Phospho-D-gluconate + NADP+ <=> D-Ribulose 5-phosphate + CO2 + NADPH + H+ (R01528, EC 1.1.1.44). Catalysed by 6-phosphogluconate dehydrogenase: gnd (ShL2_01289). Alternatively: 6-Phospho-D-gluconate + NAD+ <=> D-Ribulose 5-phosphate + CO2 + NADH + H+ (R10221, EC 1.1.1.343). Catalysed by 6-phosphogluconate dehydrogenase: gnd.
4) D-Ribulose 5-phosphate <=> D-Xylulose 5-phosphate (R01529, EC 5.1.3.1). Catalysed by ribulose-phosphate 3-epimerase: rpe (ShL2_01625).
5) From the product of step 3: D-Ribulose 5-phosphate <=> D-Ribose 5-phosphate. D-Ribose 5-phosphate <=> D-Ribulose 5-phosphate (R01056, EC 5.3.1.6). Catalysed by ribose 5-phosphate isomerase A: rpiA (ShL2_00620).
6) D-Ribose 5-phosphate + D-Xylulose 5-phosphate <=> Sedoheptulose 7-phosphate + D-Glyceraldehyde 3-phosphate. Sedoheptulose 7-phosphate + D-Glyceraldehyde 3-phosphate <=> D-Ribose 5-phosphate + D-Xylulose 5-phosphate (R01641, EC 2.2.1.1). Catalysed by transketolase: tktA (ShL2_01442).
7) Sedoheptulose 7-phosphate + D-Glyceraldehyde 3-phosphate <=> D-Erythrose 4-phosphate + D-Fructose 6-phosphate (R08575, EC 2.2.1.2). Catalysed by transaldolase: tal (ShL2_01028).
8) D-Erythrose 4-phosphate + D-Xylulose 5-phosphate <=> D-Fructose 6-phosphate + D-Glyceraldehyde 3-phosphate. D-Fructose 6-phosphate + D-Glyceraldehyde 3-phosphate <=> D-Erythrose 4-phosphate + D-Xylulose 5-phosphate (R01067, EC 2.2.1.1). Catalysed by transketolase: tktA.
9) D-Fructose 6-phosphate <=> alpha-D-Glucose 6-phosphate. alpha-D-Glucose 6-phosphate <=> D-Fructose 6-phosphate (R13199, EC 5.3.1.9). Catalysed by glucose-6-phosphate isomerase: pgi (ShL2_01850).
10) alpha-D-Glucose 6-phosphate <=> beta-D-Glucose 6-phosphate (R02739, EC 5.3.1.9). Catalysed by glucose-6-phosphate isomerase: pgi.

Reaction sequence 2:
1) D-Ribulose 5-phosphate + Formaldehyde <=> D-arabino-Hex-3-ulose 6-phosphate (R05338, EC 4.1.2.43). Catalysed by 3-hexulose-6-phosphate synthase: hxlA (ShL2_02215).
2) D-arabino-Hex-3-ulose 6-phosphate <=> D-Fructose 6-phosphate (R05339, EC 5.3.1.27). Catalysed by 6-phospho-3-hexuloisomerase: ShL2_02214.
3) D-Fructose 6-phosphate <=> D-Fructose 1,6-bisphosphate. ATP + D-Fructose 6-phosphate <=> ADP + D-Fructose 1,6-bisphosphate (R00756, EC 2.7.1.11). Catalysed by 6-phosphofructokinase 1: pfkA (ShL2_01111).
4) D-Fructose 1,6-bisphosphate <=> D-Glyceraldehyde 3-phosphate. D-Fructose 1,6-bisphosphate <=> Glycerone phosphate + D-Glyceraldehyde 3-phosphate (R01068, EC 4.1.2.13). Catalysed by fructose-bisphosphate aldolase, class I: fdaB (ShL2_00355); fructose-bisphosphate aldolase, class II: fbaA (ShL2_00801).

Reaction sequence 3:
1) Sulfate <=> Adenylyl sulfate. ATP + Sulfate <=> Diphosphate + Adenylyl sulfate (R00529, EC 2.7.7.4). Catalysed by sulfate adenylyltransferase: sat (ShL2_00326).
2) Adenylyl sulfate <=> 3'-Phosphoadenylyl sulfate. ATP + Adenylyl sulfate <=> ADP + 3'-Phosphoadenylyl sulfate (R00509, EC 2.7.1.25). Catalysed by adenylylsulfate kinase: cysC (ShL2_00327).
3) 3'-Phosphoadenylyl sulfate <=> Sulfite. Thioredoxin + 3'-Phosphoadenylyl sulfate <=> Thioredoxin disulfide + Sulfite + Adenosine 3',5'-bisphosphate (R02021, EC 1.8.4.8). Catalysed by phosphoadenosine phosphosulfate reductase: cysH (ShL2_00320).
4) Sulfite <=> Hydrogen sulfide. Hydrogen sulfide + 3 NADP+ + 3 H2O <=> Sulfite + 3 NADPH + 3 H+ (R00858, EC 1.8.1.2). Catalysed by sulfite reductase (NADPH) flavoprotein alpha-component: cysJ (ShL2_00321); sulfite reductase (NADPH) hemoprotein beta-component: cysI (ShL2_00322).

Reaction sequence 4:
1) Acetyl-CoA <=> Acetyl phosphate. Acetyl-CoA + Orthophosphate <=> CoA + Acetyl phosphate (R00230, EC 2.3.1.8). Catalysed by phosphate acetyltransferase: eutD (ShL2_02199).
2) Acetyl phosphate <=> Acetate. ATP + Acetate <=> ADP + Acetyl phosphate (R00315, EC 2.7.2.1). Catalysed by acetate kinase: ackA (ShL2_01099).

Reaction sequence 5 (genes listed for only part of it):
1) CO2 + D-Ribulose 1,5-bisphosphate <=> 3-Phospho-D-glycerate. Reaction R00024. No gene is listed for this step.
2) 3-Phospho-D-glycerate <=> 3-Phospho-D-glyceroyl phosphate. ATP + 3-Phospho-D-glycerate <=> ADP + 3-Phospho-D-glyceroyl phosphate (R01512, EC 2.7.2.3). Catalysed by phosphoglycerate kinase: pgk (ShL2_01965).
3) 3-Phospho-D-glyceroyl phosphate <=> D-Glyceraldehyde 3-phosphate. D-Glyceraldehyde 3-phosphate + Orthophosphate + NAD+ <=> 3-Phospho-D-glyceroyl phosphate + NADH + H+ (R01061, EC 1.2.1.12, 1.2.1.59). Catalysed by glyceraldehyde 3-phosphate dehydrogenase (phosphorylating): gap (ShL2_01966); glyceraldehyde-3-phosphate dehydrogenase (NAD(P)+) (phosphorylating): gapB (ShL2_01123). Alternatively: D-Glyceraldehyde 3-phosphate + Orthophosphate + NADP+ <=> 3-Phospho-D-glyceroyl phosphate + NADPH + H+ (R01063, EC 1.2.1.59). Catalysed by glyceraldehyde-3-phosphate dehydrogenase (NAD(P)+) (phosphorylating): gapB.
4) D-Glyceraldehyde 3-phosphate <=> Glycerone phosphate (R01015, EC 5.3.1.1). Catalysed by triosephosphate isomerase (TIM): tpi (ShL2_01964).
5) D-Glyceraldehyde 3-phosphate + Glycerone phosphate <=> D-Fructose 1,6-bisphosphate. Reaction R01068 (fdaB, fbaA), as in step 4 of reaction sequence 2.
6) D-Fructose 1,6-bisphosphate <=> D-Fructose 6-phosphate. D-Fructose 1,6-bisphosphate + H2O <=> D-Fructose 6-phosphate + Orthophosphate (R00762, EC 3.1.3.11). Catalysed by fructose-1,6-bisphosphatase III: fbp (ShL2_00454).
7) D-Fructose 6-phosphate + D-Glyceraldehyde 3-phosphate <=> D-Erythrose 4-phosphate + D-Xylulose 5-phosphate. Reaction R01067 (tktA), as in step 8 of reaction sequence 1.
8) D-Erythrose 4-phosphate + Glycerone phosphate <=> Sedoheptulose 1,7-bisphosphate. Sedoheptulose 1,7-bisphosphate <=> Glycerone phosphate + D-Erythrose 4-phosphate (R01829, EC 4.1.2.13). Catalysed by fructose-bisphosphate aldolase, class I: fdaB; fructose-bisphosphate aldolase, class II: fbaA.
9) From the product of step 7: D-Erythrose 4-phosphate + D-Fructose 6-phosphate <=> Sedoheptulose 7-phosphate + D-Glyceraldehyde 3-phosphate. Reaction R08575 (tal), as in step 7 of reaction sequence 1.
10) From the product of step 8: Sedoheptulose 1,7-bisphosphate <=> Sedoheptulose 7-phosphate. Reaction R01845. No gene is listed for this step.
11) Sedoheptulose 7-phosphate + D-Glyceraldehyde 3-phosphate <=> D-Ribose 5-phosphate + D-Xylulose 5-phosphate. Reaction R01641 (tktA), as in step 6 of reaction sequence 1.
12) D-Ribose 5-phosphate <=> D-Ribulose 5-phosphate. Reaction R01056 (rpiA), as in step 5 of reaction sequence 1.
13) From the product of step 11: D-Xylulose 5-phosphate <=> D-Ribulose 5-phosphate. Reaction R01529 (rpe), as in step 4 of reaction sequence 1.
14) D-Ribulose 5-phosphate <=> D-Ribulose 1,5-bisphosphate. Reaction R01523. No gene is listed for this step.

Reaction sequence 6 (genes listed for only part of it):
1) Acetyl-CoA <=> Pyruvate. 2 Reduced ferredoxin + Acetyl-CoA + CO2 + 2 H+ <=> 2 Oxidized ferredoxin + Pyruvate + CoA (R01196, EC 1.2.7.11). Catalysed by 2-oxoglutarate/2-oxoacid ferredoxin oxidoreductase subunit alpha: porA (ShL2_01554); 2-oxoglutarate/2-oxoacid ferredoxin oxidoreductase subunit beta: porB (ShL2_01553).
2) Pyruvate <=> Phosphoenolpyruvate. ATP + Pyruvate + Orthophosphate <=> AMP + Phosphoenolpyruvate + Diphosphate (R00206, EC 2.7.9.1). Catalysed by pyruvate, orthophosphate dikinase: ptsA_1 (ShL2_00346).
3) Phosphoenolpyruvate <=> Oxaloacetate. Reaction R00345. No gene is listed for this step.
  Alternative to steps 2-3: Pyruvate <=> Oxaloacetate. ATP + Pyruvate + HCO3- <=> ADP + Orthophosphate + Oxaloacetate (R00344, EC 6.4.1.1). Catalysed by pyruvate carboxylase: pycA_1 (ShL2_01708).
4) Oxaloacetate <=> (S)-Malate. Reaction R00342. No gene is listed for this step.
5) (S)-Malate <=> Fumarate. (S)-Malate <=> Fumarate + H2O (R01082, EC 4.2.1.2). Catalysed by fumarate hydratase, class II: fumC (ShL2_00995).
6) Fumarate <=> Succinate. Quinone + Succinate <=> Hydroquinone + Fumarate (R02164, EC 1.3.5.1). Catalysed by succinate dehydrogenase flavoprotein subunit: sdhA (ShL2_01683); succinate dehydrogenase iron-sulfur subunit: sdhB (ShL2_01682); succinate dehydrogenase cytochrome b subunit: sdhC (ShL2_01684).
7) Succinate <=> Succinyl-CoA. ATP + Succinate + CoA <=> ADP + Orthophosphate + Succinyl-CoA (R00405, EC 6.2.1.5). Catalysed by succinyl-CoA synthetase alpha subunit: sucD (ShL2_01600); succinyl-CoA synthetase beta subunit: sucC (ShL2_01601).
8) Succinyl-CoA <=> 2-Oxoglutarate. 2 Reduced ferredoxin + Succinyl-CoA + CO2 + 2 H+ <=> 2 Oxidized ferredoxin + 2-Oxoglutarate + CoA (R01197, EC 1.2.7.11, 1.2.7.3). Catalysed by 2-oxoglutarate/2-oxoacid ferredoxin oxidoreductase subunit alpha: porA; 2-oxoglutarate/2-oxoacid ferredoxin oxidoreductase subunit beta: porB.
9) 2-Oxoglutarate <=> Isocitrate. Isocitrate + NADP+ <=> 2-Oxoglutarate + CO2 + NADPH + H+ (R00267, EC 1.1.1.42). Catalysed by isocitrate dehydrogenase: citC (ShL2_01116).
10) Isocitrate <=> cis-Aconitate. Isocitrate <=> cis-Aconitate + H2O (R01900, EC 4.2.1.3). Catalysed by aconitate hydratase: citB (ShL2_01435).
11) cis-Aconitate <=> Citrate. Citrate <=> cis-Aconitate + H2O (R01325, EC 4.2.1.3). Catalysed by aconitate hydratase: citB.
12) Citrate <=> (3S)-Citryl-CoA. Reaction R01322. No gene is listed for this step.
13) (3S)-Citryl-CoA <=> Oxaloacetate + Acetyl-CoA. Reaction R00354. No gene is listed for this step.

Reaction sequence 7:
1) Nitrate <=> Nitrite. Nitrite + Acceptor + H2O <=> Nitrate + Reduced acceptor (R00798, EC 1.7.99.-). Catalysed by nitrate reductase / nitrite oxidoreductase, alpha subunit: narG (ShL2_00554); nitrate reductase / nitrite oxidoreductase, beta subunit: narY (ShL2_00555); nitrate reductase gamma subunit: narI (ShL2_00557).
2) Nitrite <=> Ammonia. Ammonia + 3 NAD+ + 2 H2O <=> Nitrite + 3 NADH + 3 H+ (R00787, EC 1.7.1.4). Catalysed by nitrite reductase [NAD(P)H] small subunit: nirD (ShL2_00552); nitrite reductase [NAD(P)H] large subunit: nirB (ShL2_00551). Alternatively: Ammonia + 3 NADP+ + 2 H2O <=> Nitrite + 3 NADPH + 3 H+ (R00789, EC 1.7.1.4). Catalysed by nitrite reductase [NAD(P)H] small subunit: nirD; nitrite reductase [NAD(P)H] large subunit: nirB.

Further reactions:
  Acetyl-CoA <=> Malonyl-CoA. ATP + Acetyl-CoA + HCO3- <=> ADP + Orthophosphate + Malonyl-CoA (R00742, EC 6.4.1.2). Catalysed by acetyl-CoA carboxylase, biotin carboxylase subunit: accC_1 (ShL2_01195), accC_2 (ShL2_01273); acetyl-CoA carboxylase carboxyl transferase subunit alpha: accA (ShL2_01110); acetyl-CoA carboxylase carboxyl transferase subunit beta: accD (ShL2_01109); acetyl-CoA carboxylase biotin carboxyl carrier protein: accB_1 (ShL2_01194), accB_2 (ShL2_01272).
  Propenoyl-CoA <=> Propanoyl-CoA. Propanoyl-CoA + NADP+ <=> Propenoyl-CoA + NADPH + H+ (R00919, EC 1.3.1.-). Catalysed by acrylyl-CoA reductase (NADPH): ShL2_00582.
  Acetoacetyl-CoA <=> Acetyl-CoA. 2 Acetyl-CoA <=> CoA + Acetoacetyl-CoA (R00238, EC 2.3.1.9). Catalysed by acetyl-CoA C-acetyltransferase: paaJ (ShL2_00408), vraB (ShL2_02212).
  Catechol <=> 2-Hydroxymuconate semialdehyde. Catechol + Oxygen <=> 2-Hydroxymuconate semialdehyde (R00816, EC 1.13.11.2). Catalysed by catechol 2,3-dioxygenase: ShL2_00444, ShL2_01652.
  2-Hydroxymuconate <=> gamma-Oxalocrotonate (R03966, EC 5.3.2.6). Catalysed by 4-oxalocrotonate tautomerase: ShL2_01423.
  2-Hydroxy-2,4-pentadienoate <=> 4-Hydroxy-2-oxopentanoate. 2-Hydroxy-2,4-pentadienoate + H2O <=> 4-Hydroxy-2-oxopentanoate (R02601, EC 4.2.1.80). Catalysed by 2-keto-4-pentenoate hydratase: amnF (ShL2_02366).
  4-Methylcatechol <=> 2-Hydroxy-5-methyl-cis,cis-muconic semialdehyde. 4-Methylcatechol + Oxygen <=> 2-Hydroxy-5-methyl-cis,cis-muconic semialdehyde (R05295, EC 1.13.11.2). Catalysed by catechol 2,3-dioxygenase: ShL2_00444, ShL2_01652.
  2-Hydroxy-5-methyl-cis,cis-muconate <=> 2-Oxo-5-methyl-cis-muconate (R05389, EC 5.3.2.6). Catalysed by 4-oxalocrotonate tautomerase: ShL2_01423.
  Oxaloacetate + Acetyl-CoA <=> Citrate. Citrate + CoA <=> Acetyl-CoA + H2O + Oxaloacetate (R00351, EC 2.3.3.1, 2.3.3.5). Catalysed by citrate synthase: citZ (ShL2_01115).
  Isocitrate <=> Oxalosuccinate. Isocitrate + NADP+ <=> Oxalosuccinate + NADPH + H+ (R01899, EC 1.1.1.42). Catalysed by isocitrate dehydrogenase: citC.
  Oxalosuccinate <=> 2-Oxoglutarate. Oxalosuccinate <=> 2-Oxoglutarate + CO2 (R00268, EC 1.1.1.42). Catalysed by isocitrate dehydrogenase: citC.
  2-Oxoglutarate <=> L-Glutamate. L-Glutamate + NADP+ + H2O <=> 2-Oxoglutarate + Ammonia + NADPH + H+ (R00248, EC 1.4.1.13). Catalysed by glutamate synthase (NADPH) large chain: gltB (ShL2_02325); glutamate synthase (NADPH) small chain: gltD (ShL2_02324).
  5-Oxopentanoate <=> Glutarate. 5-Oxopentanoate + NAD+ + H2O <=> Glutarate + NADH + H+ (R02401, EC 1.2.1.20). Catalysed by succinate-semialdehyde dehydrogenase / glutarate-semialdehyde dehydrogenase: gbsA_1 (ShL2_00138).
  Glycine <=> L-Serine. 5,10-Methylenetetrahydrofolate + Glycine + H2O <=> Tetrahydrofolate + L-Serine (R00945, EC 2.1.2.1). Catalysed by glycine hydroxymethyltransferase: glyA (ShL2_00813).
  Hydroxypyruvate <=> D-Glycerate. D-Glycerate + NAD+ <=> Hydroxypyruvate + NADH + H+ (R01388, EC 1.1.1.26). Catalysed by glyoxylate reductase: ShL2_01882.
  D-Glycerate <=> 2-Phospho-D-glycerate. D-Glycerate + ATP <=> 2-Phospho-D-glycerate + ADP (R08572, EC 2.7.1.165). Catalysed by glycerate 2-kinase: glxK (ShL2_00530), ShL2_02002.
  2-Phospho-D-glycerate <=> Phosphoenolpyruvate. 2-Phospho-D-glycerate <=> Phosphoenolpyruvate + H2O (R00658, EC 4.2.1.11). Catalysed by enolase 1/2/3: eno (ShL2_01962).
  Acetate <=> Acetyl-CoA. ATP + Acetate + CoA <=> AMP + Diphosphate + Acetyl-CoA (R00235, EC 6.2.1.1). Catalysed by acetyl-CoA synthetase: acsA2 (ShL2_00342), acsA (ShL2_01077).
  Formate + Tetrahydrofolate <=> 10-Formyltetrahydrofolate. Tetrahydrofolate + Formate + ATP <=> ADP + Orthophosphate + 10-Formyltetrahydrofolate (R00943, EC 6.3.4.3). Catalysed by formate--tetrahydrofolate ligase: fhs (ShL2_01078).
  10-Formyltetrahydrofolate <=> 5,10-Methenyltetrahydrofolate. 5,10-Methenyltetrahydrofolate + H2O <=> 10-Formyltetrahydrofolate + H+ (R01655, EC 3.5.4.9). Catalysed by methylenetetrahydrofolate dehydrogenase (NADP+) / methenyltetrahydrofolate cyclohydrolase: folD (ShL2_01763).
  5,10-Methenyltetrahydrofolate <=> 5,10-Methylenetetrahydrofolate. 5,10-Methylenetetrahydrofolate + NADP+ <=> 5,10-Methenyltetrahydrofolate + NADPH (R01220, EC 1.5.1.5). Catalysed by methylenetetrahydrofolate dehydrogenase (NADP+) / methenyltetrahydrofolate cyclohydrolase: folD.
  5,10-Methylenetetrahydrofolate <=> 5-Methyltetrahydrofolate. 5-Methyltetrahydrofolate + NAD+ <=> 5,10-Methylenetetrahydrofolate + NADH + H+ (R07168, EC 1.5.1.54). Catalysed by methionine synthase / methylenetetrahydrofolate reductase (NADH): metH (ShL2_02433).
  L-Aspartate <=> 4-Phospho-L-aspartate. ATP + L-Aspartate <=> ADP + 4-Phospho-L-aspartate (R00480, EC 2.7.2.4). Catalysed by aspartate kinase: lysC (ShL2_01398), thrA (ShL2_01457).
  4-Phospho-L-aspartate <=> L-Aspartate 4-semialdehyde. L-Aspartate 4-semialdehyde + Orthophosphate + NADP+ <=> 4-Phospho-L-aspartate + NADPH + H+ (R02291, EC 1.2.1.11). Catalysed by aspartate-semialdehyde dehydrogenase: asd (ShL2_01397).
  Oxaloacetate <=> Phosphoenolpyruvate. ATP + Oxaloacetate <=> ADP + Phosphoenolpyruvate + CO2 (R00341, EC 4.1.1.49). Catalysed by phosphoenolpyruvate carboxykinase (ATP): pckA (ShL2_01022).
  Nitrate <=> Nitrite. Nitrate + Hydroquinone <=> Nitrite + Quinone + H2O (R09497, EC 1.7.5.1). Catalysed by nitrate reductase / nitrite oxidoreductase, alpha subunit: narG; nitrate reductase / nitrite oxidoreductase, beta subunit: narY; nitrate reductase gamma subunit: narI.
  (Z)-But-2-ene-1,2,3-tricarboxylate <=> (2S,3R)-3-Hydroxybutane-1,2,3-tricarboxylate. (2S,3R)-3-Hydroxybutane-1,2,3-tricarboxylate <=> (Z)-But-2-ene-1,2,3-tricarboxylate + H2O (R04425, EC 4.2.1.99). Catalysed by aconitate hydratase A / 2-methylisocitrate dehydratase: citB.
  (S)-Malate <=> Oxaloacetate. (S)-Malate + Quinone <=> Oxaloacetate + Hydroquinone (R00361, EC 1.1.5.4). Catalysed by malate dehydrogenase (quinone): mqo2 (ShL2_00348), mqo1 (ShL2_00592).
  Acetaldehyde <=> Acetate. Acetaldehyde + NAD+ + H2O <=> Acetate + NADH + H+ (R00710, EC 1.2.1.3). Catalysed by aldehyde dehydrogenase (NAD+): aldA (ShL2_00804), ShL2_02157.
  Glycolaldehyde <=> Glycolate. Glycolaldehyde + NAD+ + H2O <=> Glycolate + NADH + H+ (R01333, EC 1.2.1.21). Catalysed by lactaldehyde dehydrogenase / glycolaldehyde dehydrogenase: gbsA_3 (ShL2_00447).
  Glycolate <=> Glyoxylate. Glycolate + NAD+ <=> Glyoxylate + NADH + H+ (R00717, EC 1.1.1.26). Catalysed by glyoxylate reductase: ShL2_01882.
  Pyruvate <=> Phosphoenolpyruvate. ATP + Pyruvate <=> ADP + Phosphoenolpyruvate (R00200, EC 2.7.1.40). Catalysed by pyruvate kinase: pykA (ShL2_01112).
  Pyruvate <=> Acetyl-CoA. Pyruvate + CoA + NAD+ <=> Acetyl-CoA + CO2 + NADH + H+ (R00209, EC 1.2.1.104). Catalysed by pyruvate dehydrogenase E1 component subunit alpha: pdhA (ShL2_01730); pyruvate dehydrogenase E1 component subunit beta: pdhB (ShL2_01729); dihydrolipoyl dehydrogenase: pdhD_2 (ShL2_00146), pdhD_3 (ShL2_00150), lpdA (ShL2_01281), pdhD_4 (ShL2_01727); pyruvate dehydrogenase E2 component (dihydrolipoyllysine-residue acetyltransferase): bfmB_1 (ShL2_00149), pdhC (ShL2_01728).
  Succinate semialdehyde <=> Succinate. Succinate semialdehyde + NAD+ + H2O <=> Succinate + NADH + H+ (R00713, EC 1.2.1.16). Catalysed by succinate-semialdehyde dehydrogenase / glutarate-semialdehyde dehydrogenase: gbsA_1.
  Succinate semialdehyde <=> Succinate. Succinate semialdehyde + NADP+ + H2O <=> Succinate + NADPH + H+ (R00714, EC 1.2.1.16, 1.2.1.79). Catalysed by succinate-semialdehyde dehydrogenase / glutarate-semialdehyde dehydrogenase: gbsA_1.
  L-Glutamate <=> L-Glutamine. 2 L-Glutamate + NADP+ <=> L-Glutamine + 2-Oxoglutarate + NADPH + H+ (R00114, EC 1.4.1.13). Catalysed by glutamate synthase (NADPH) large chain: gltB; glutamate synthase (NADPH) small chain: gltD.
  L-Glutamate <=> 2-Oxoglutarate. L-Glutamate + NAD+ + H2O <=> 2-Oxoglutarate + Ammonia + NADH + H+ (R00243, EC 1.4.1.2). Catalysed by glutamate dehydrogenase: gudB (ShL2_01854).
  2-Oxoglutarate <=> Succinyl-CoA. 2-Oxoglutarate + CoA + NAD+ <=> Succinyl-CoA + CO2 + NADH + H+ (R08549, EC 1.2.1.105). Catalysed by 2-oxoglutarate dehydrogenase E1 component: kgd (ShL2_01376); dihydrolipoyl dehydrogenase: pdhD_2, pdhD_3, lpdA, pdhD_4; 2-oxoglutarate dehydrogenase E2 component (dihydrolipoamide succinyltransferase): odhB (ShL2_01377).
  4-Aminobutanoate <=> Succinate semialdehyde. 4-Aminobutanoate + 2-Oxoglutarate <=> Succinate semialdehyde + L-Glutamate (R01648, EC 2.6.1.19). Catalysed by 4-aminobutyrate aminotransferase: ShL2_00362.
  L-Glutamyl-tRNA(Glu) <=> (S)-4-Amino-5-oxopentanoate. L-Glutamyl-tRNA(Glu) + NADPH + H+ <=> (S)-4-Amino-5-oxopentanoate + tRNA(Glu) + NADP+ (R04109, EC 1.2.1.70). Catalysed by glutamyl-tRNA reductase: hemA (ShL2_01138).
  (S)-4-Amino-5-oxopentanoate <=> 5-Aminolevulinate. 5-Aminolevulinate <=> (S)-4-Amino-5-oxopentanoate (R02272, EC 5.4.3.8). Catalysed by glutamate-1-semialdehyde 2,1-aminomutase: gsaB (ShL2_00983), hemL (ShL2_01143).
  5-Aminolevulinate <=> Porphobilinogen. 2 5-Aminolevulinate <=> Porphobilinogen + 2 H2O (R00036, EC 4.2.1.24). Catalysed by porphobilinogen synthase: hemB (ShL2_01142).
  Porphobilinogen <=> Hydroxymethylbilane. 4 Porphobilinogen + H2O <=> Hydroxymethylbilane + 4 Ammonia (R00084, EC 2.5.1.61). Catalysed by hydroxymethylbilane synthase: hemC (ShL2_01140).
  Hydroxymethylbilane <=> Uroporphyrinogen III. Hydroxymethylbilane <=> Uroporphyrinogen III + H2O (R03165, EC 4.2.1.75). Catalysed by uroporphyrinogen-III synthase: hemD (ShL2_01141).
  Uroporphyrinogen III <=> Precorrin 2. 2 S-Adenosyl-L-methionine + Uroporphyrinogen III <=> 2 S-Adenosyl-L-homocysteine + Precorrin 2 (R03194, EC 2.1.1.107). Catalysed by uroporphyrin-III C-methyltransferase: nasF_1 (ShL2_00323), nasF_2 (ShL2_00553).
  3-Phospho-D-glycerate <=> 3-Phosphonooxypyruvate. 3-Phospho-D-glycerate + NAD+ <=> 3-Phosphonooxypyruvate + NADH + H+ (R01513, EC 1.1.1.95). Catalysed by D-3-phosphoglycerate dehydrogenase / 2-oxoglutarate reductase: serA (ShL2_01087).
  D-Ribose 5-phosphate <=> 5-Phospho-alpha-D-ribose 1-diphosphate. ATP + D-Ribose 5-phosphate <=> AMP + 5-Phospho-alpha-D-ribose 1-diphosphate (R01049, EC 2.7.6.1). Catalysed by ribose-phosphate pyrophosphokinase: prs (ShL2_02296).
  D-Lysine <=> 6-Amino-2-oxohexanoate. D-Lysine + 2-Oxo acid <=> 6-Amino-2-oxohexanoate + D-Amino acid (R02851, EC 2.6.1.21). Catalysed by D-alanine transaminase: dat (ShL2_01058).
  L-Serine <=> O-Acetyl-L-serine. L-Serine + Acetyl-CoA <=> O-Acetyl-L-serine + CoA (R00586, EC 2.3.1.30). Catalysed by serine O-acetyltransferase: cysE (ShL2_02266).
  Hydrogen sulfide + O-Acetyl-L-serine <=> Acetate + L-Cysteine. O-Acetyl-L-serine + Hydrogen sulfide <=> L-Cysteine + Acetate (R00897, EC 2.5.1.47). Catalysed by cysteine synthase: cysK (ShL2_02283).
  L-Serine <=> 5,10-Methylenetetrahydromethanopterin. L-Serine + 5,6,7,8-Tetrahydromethanopterin <=> 5,10-Methylenetetrahydromethanopterin + Glycine + H2O (R09099, EC 2.1.2.1). Catalysed by glycine hydroxymethyltransferase: glyA.
  2-Phospho-D-glycerate <=> 3-Phospho-D-glycerate (R01518, EC 5.4.2.11, 5.4.2.12). Catalysed by 2,3-bisphosphoglycerate-dependent phosphoglycerate mutase: gpm (ShL2_00535), ShL2_02370; 2,3-bisphosphoglycerate-independent phosphoglycerate mutase: pgm (ShL2_01963).
  alpha-D-Glucose 6-phosphate <=> beta-D-Fructose 6-phosphate (R02740, EC 5.3.1.9). Catalysed by glucose-6-phosphate isomerase: pgi.
  Formate <=> CO2. Formate + NAD+ <=> H+ + CO2 + NADH (R00519, EC 1.17.1.9). Catalysed by formate dehydrogenase major subunit: ShL2_00648.
  2,3-Dihydroxytoluene <=> 2-Hydroxy-6-keto-2,4-heptadienoate. 2,3-Dihydroxytoluene + Oxygen <=> 2-Hydroxy-6-keto-2,4-heptadienoate (R04089, EC 1.13.11.2). Catalysed by catechol 2,3-dioxygenase: ShL2_00444, ShL2_01652.
  D-Gluconic acid <=> 6-Phospho-D-gluconate. ATP + D-Gluconic acid <=> ADP + 6-Phospho-D-gluconate (R01737, EC 2.7.1.12). Catalysed by gluconokinase: gntK_2 (ShL2_00469).
  L-Aspartate 4-semialdehyde <=> (2S,4S)-4-Hydroxy-2,3,4,5-tetrahydrodipicolinate. L-Aspartate 4-semialdehyde + Pyruvate <=> (2S,4S)-4-Hydroxy-2,3,4,5-tetrahydrodipicolinate + H2O (R10147, EC 4.3.3.7). Catalysed by 4-hydroxy-tetrahydrodipicolinate synthase: dapA (ShL2_01396).
  Ammonia <=> L-Glutamine. ATP + L-Glutamate + Ammonia <=> ADP + Orthophosphate + L-Glutamine (R00253, EC 6.3.1.2). Catalysed by glutamine synthetase: glnA (ShL2_01534).
  3'-Phosphoadenylyl sulfate <=> Adenylyl sulfate. 3'-Phosphoadenylyl sulfate + H2O <=> Adenylyl sulfate + Orthophosphate (R00508, EC 3.1.3.7). Catalysed by bifunctional oligoribonuclease and PAP phosphatase NrnA: ShL2_01106.
  O-Succinyl-L-homoserine + Hydrogen sulfide <=> L-Homocysteine + Succinate (R01288, EC 2.5.1.48). Catalysed by cystathionine gamma-synthase: ShL2_02431.
  Carbamoyl phosphate <=> Ammonia + CO2. ATP + Ammonia + HCO3- <=> ADP + Carbamoyl phosphate + H2O (R00150, EC 2.7.2.2). Catalysed by carbamate kinase: arcC1 (ShL2_00175).
  D-Glucose 1-phosphate <=> UDP-glucose. UTP + D-Glucose 1-phosphate <=> Diphosphate + UDP-glucose (R00289, EC 2.7.7.9). Catalysed by UTP--glucose-1-phosphate uridylyltransferase: galU (ShL2_00473).
  (R)-Lactate <=> Pyruvate. (R)-Lactate + NAD+ <=> Pyruvate + NADH + H+ (R00704, EC 1.1.1.28). Catalysed by D-lactate dehydrogenase: ShL2_00394, ShL2_00440.
  D-Fructose 1-phosphate <=> Glycerone phosphate. D-Fructose 1-phosphate <=> Glycerone phosphate + D-Glyceraldehyde (R02568, EC 4.1.2.13). Catalysed by fructose-bisphosphate aldolase, class I: fdaB; fructose-bisphosphate aldolase, class II: fbaA.
  alpha-D-Glucose <=> beta-D-Glucose (R01602, EC 5.1.3.3). Catalysed by aldose 1-epimerase: galM (ShL2_00618).
  beta-D-Glucose <=> D-Glucono-1,5-lactone. beta-D-Glucose + NAD+ <=> D-Glucono-1,5-lactone + NADH + H+ (R01520, EC 1.1.1.47). Catalysed by glucose 1-dehydrogenase: fabG_1 (ShL2_00694).
  beta-D-Glucose <=> D-Glucono-1,5-lactone. beta-D-Glucose + NADP+ <=> D-Glucono-1,5-lactone + NADPH + H+ (R01521, EC 1.1.1.47). Catalysed by glucose 1-dehydrogenase: fabG_1.
  beta-D-Glucose <=> beta-D-Glucose 6-phosphate. ATP + beta-D-Glucose <=> ADP + beta-D-Glucose 6-phosphate (R01600, EC 2.7.1.2). Catalysed by glucokinase: glcK (ShL2_01252).
  alpha-D-Glucose <=> alpha-D-Glucose 6-phosphate. ATP + alpha-D-Glucose <=> ADP + alpha-D-Glucose 6-phosphate (R01786, EC 2.7.1.2). Catalysed by glucokinase: glcK.
  D-Glucose 1-phosphate <=> alpha-D-Glucose 6-phosphate (R00959, EC 5.4.2.2). Catalysed by phosphoglucomutase: manB (ShL2_00219).
  Benzoyl phosphate <=> Benzoate. Benzoyl phosphate + H2O <=> Benzoate + Orthophosphate (R01421, EC 3.6.1.7). Catalysed by acylphosphatase: ShL2_01387.
  L-Homoserine <=> O-Phospho-L-homoserine. ATP + L-Homoserine <=> ADP + O-Phospho-L-homoserine (R01771, EC 2.7.1.39). Catalysed by homoserine kinase: thrB (ShL2_01454).
  O-Phospho-L-homoserine <=> L-Threonine. O-Phospho-L-homoserine + H2O <=> L-Threonine + Orthophosphate (R01466, EC 4.2.3.1). Catalysed by threonine synthase: thrC (ShL2_01455).
  L-Threonine <=> Glycine. L-Threonine <=> Glycine + Acetaldehyde (R00751, EC 4.1.2.48). Catalysed by threonine aldolase: gLY1 (ShL2_01469).
  L-Homoserine <=> L-Aspartate 4-semialdehyde. L-Homoserine + NAD+ <=> L-Aspartate 4-semialdehyde + NADH + H+ (R01773, EC 1.1.1.3). Catalysed by homoserine dehydrogenase: dhoM (ShL2_01456).
  L-Homoserine <=> L-Aspartate 4-semialdehyde. L-Homoserine + NADP+ <=> L-Aspartate 4-semialdehyde + NADPH + H+ (R01775, EC 1.1.1.3). Catalysed by homoserine dehydrogenase: dhoM.
  L-Homoserine <=> O-Succinyl-L-homoserine. Succinyl-CoA + L-Homoserine <=> CoA + O-Succinyl-L-homoserine (R01777, EC 2.3.1.46). Catalysed by homoserine O-acetyltransferase/O-succinyltransferase: metX (ShL2_00011).
  (S)-Lactaldehyde <=> (S)-Lactate. (S)-Lactaldehyde + NAD+ + H2O <=> (S)-Lactate + NADH + H+ (R01446, EC 1.2.1.22). Catalysed by lactaldehyde dehydrogenase / glycolaldehyde dehydrogenase: gbsA_3.
  (S)-Lactate <=> Pyruvate. (S)-Lactate + NAD+ <=> Pyruvate + NADH + H+ (R00703, EC 1.1.1.27). Catalysed by L-lactate dehydrogenase: ldh (ShL2_00421).
  N-Succinyl-LL-2,6-diaminoheptanedioate <=> LL-2,6-Diaminoheptanedioate. N-Succinyl-LL-2,6-diaminoheptanedioate + H2O <=> Succinate + LL-2,6-Diaminoheptanedioate (R02734, EC 3.5.1.18). Catalysed by succinyl-diaminopimelate desuccinylase: argE_1 (ShL2_00059), ShL2_01057, argE_3 (ShL2_02115).
  meso-2,6-Diaminoheptanedioate <=> L-Lysine. meso-2,6-Diaminoheptanedioate <=> L-Lysine + CO2 (R00451, EC 4.1.1.20). Catalysed by diaminopimelate decarboxylase: lysA (ShL2_01391).
  D-Fructose <=> D-Fructose 1-phosphate. Protein N(pi)-phospho-L-histidine + D-Fructose <=> Protein histidine + D-Fructose 1-phosphate (R03232, EC 2.7.1.202). Catalysed by fructose PTS system EIIBC or EIIC component: ShL2_02042.
  2,3,4,5-Tetrahydrodipicolinate <=> (2S,4S)-4-Hydroxy-2,3,4,5-tetrahydrodipicolinate. 2,3,4,5-Tetrahydrodipicolinate + NAD+ + H2O <=> (2S,4S)-4-Hydroxy-2,3,4,5-tetrahydrodipicolinate + NADH + H+ (R04198, EC 1.17.1.8). Catalysed by 4-hydroxy-tetrahydrodipicolinate reductase: dapB (ShL2_01395).
  2,3,4,5-Tetrahydrodipicolinate <=> (2S,4S)-4-Hydroxy-2,3,4,5-tetrahydrodipicolinate. 2,3,4,5-Tetrahydrodipicolinate + NADP+ + H2O <=> (2S,4S)-4-Hydroxy-2,3,4,5-tetrahydrodipicolinate + NADPH + H+ (R04199, EC 1.17.1.8). Catalysed by 4-hydroxy-tetrahydrodipicolinate reductase: dapB.
  3-Sulfocatechol <=> 2-Hydroxymuconate. 3-Sulfocatechol + Oxygen + H2O <=> 2-Hydroxymuconate + Sulfite (R07795, EC 1.13.11.2). Catalysed by catechol 2,3-dioxygenase: ShL2_00444, ShL2_01652.
  Chloroacetaldehyde <=> Chloroacetic acid. Chloroacetaldehyde + NAD+ + H2O <=> Chloroacetic acid + NADH + H+ (R05286, EC 1.2.1.3). Catalysed by aldehyde dehydrogenase (NAD+): aldA, ShL2_02157.
  trans-3-Chloroallyl aldehyde <=> trans-3-Chloroacrylic acid. trans-3-Chloroallyl aldehyde + H2O <=> trans-3-Chloroacrylic acid + 2 H+ (R05237, EC 1.2.1.3). Catalysed by aldehyde dehydrogenase (NAD+): aldA, ShL2_02157.
  cis-3-Chloroallyl aldehyde <=> cis-3-Chloroacrylic acid. cis-3-Chloroallyl aldehyde + H2O <=> cis-3-Chloroacrylic acid + 2 H+ (R05238, EC 1.2.1.3). Catalysed by aldehyde dehydrogenase (NAD+): aldA, ShL2_02157.
  3-Vinylcatechol <=> 2-Hydroxy-6-oxoocta-2,4,7-trienoate. 3-Vinylcatechol + Oxygen <=> 2-Hydroxy-6-oxoocta-2,4,7-trienoate (R05404, EC 1.13.11.2). Catalysed by catechol 2,3-dioxygenase: ShL2_00444, ShL2_01652.
  4-Chlorocatechol <=> 5-Chloro-2-hydroxymuconic semialdehyde. 4-Chlorocatechol + Oxygen <=> 5-Chloro-2-hydroxymuconic semialdehyde (R05406, EC 1.13.11.2). Catalysed by catechol 2,3-dioxygenase: ShL2_00444, ShL2_01652.

Name of this pathway: Microbial metabolism in diverse environments - Staphylococcus haemolyticus Sh29/312/L2
KEGG pathway shh01120
Class: Pathway map

Modules complete in this genome:
  Formaldehyde assimilation, ribulose monophosphate pathway (M00345)
  Pentose phosphate pathway (Pentose phosphate cycle) (M00004)
  Pentose phosphate pathway, oxidative phase, glucose-6P => ribulose-5P (M00006)
  Pentose phosphate pathway, non-oxidative phase, fructose-6P => ribose-5P (M00007)
  Assimilatory sulfate reduction, sulfate => H2S (M00176)
  Phosphate acetyltransferase-acetate kinase pathway, acetyl-CoA => acetate (M00579)
  Pentose phosphate pathway, archaea, fructose-6P => ribose-5P (M00580)
